One subsystem of Path2Models BMID000000141531, a genome-scale metabolic model of Methylotenera sp. (strain 301): 1 reaction and 4 genes.
The model assigns no subsystems; reactions are grouped by the KEGG pathway of their KEGG reaction, so a group may be only a fragment of its pathway. Arrows are two-way because the pipeline did not curate directions.

1. Acetyl-CoA:carbon-dioxide ligase (ADP-forming), EC 6.4.1.2
   H(+) + malonyl-CoA(5-) + ADP + phosphate ⇌ acetyl-CoA(4-) + ATP + bicarbonate  (intracellular)
   Genes: M301_0057 or M301_0058 or M301_1180 or M301_1632

Subsystem: Tetracycline biosynthesis